Pathway: Microbial metabolism in diverse environments - Deinococcus deserti (part 1 of 2)
KEGG pathway ddr01120
Organism: Deinococcus deserti (Prokaryotes > Bacteria > Deinococcota > Deinococcus)
Derived from the reference map by orthology, which does not show that the pathway is active here.
Class: Pathway map

[Pentose phosphate pathway, non-oxidative phase, fructose-6P => ribose-5P (module M00007, complete in this genome)]
1. D-Fructose 6-phosphate + D-Glyceraldehyde 3-phosphate <=> D-Erythrose 4-phosphate + D-Xylulose 5-phosphate (R01067, EC 2.2.1.1). Catalysed by transketolase: Deide_00600.
2. D-Erythrose 4-phosphate + D-Fructose 6-phosphate <=> Sedoheptulose 7-phosphate + D-Glyceraldehyde 3-phosphate. Sedoheptulose 7-phosphate + D-Glyceraldehyde 3-phosphate <=> D-Erythrose 4-phosphate + D-Fructose 6-phosphate (R08575, EC 2.2.1.2). Catalysed by transaldolase: Deide_11650, tal (Deide_3p01690).
3. Sedoheptulose 7-phosphate + D-Glyceraldehyde 3-phosphate <=> D-Ribose 5-phosphate + D-Xylulose 5-phosphate (R01641, EC 2.2.1.1). Catalysed by transketolase: Deide_00600.
4. D-Xylulose 5-phosphate <=> D-Ribulose 5-phosphate. D-Ribulose 5-phosphate <=> D-Xylulose 5-phosphate (R01529, EC 5.1.3.1). Catalysed by ribulose-phosphate 3-epimerase: rpe (Deide_08110).
5. D-Ribulose 5-phosphate <=> D-Ribose 5-phosphate. D-Ribose 5-phosphate <=> D-Ribulose 5-phosphate (R01056, EC 5.3.1.6). Catalysed by ribose 5-phosphate isomerase A: Deide_10910.

[Assimilatory sulfate reduction, sulfate => H2S (module M00176, complete in this genome)]
1. Sulfate <=> Adenylyl sulfate. ATP + Sulfate <=> Diphosphate + Adenylyl sulfate (R00529, EC 2.7.7.4). Catalysed by sulfate adenylyltransferase: Deide_13930.
2. Adenylyl sulfate <=> 3'-Phosphoadenylyl sulfate. ATP + Adenylyl sulfate <=> ADP + 3'-Phosphoadenylyl sulfate (R00509, EC 2.7.1.25). Catalysed by adenylylsulfate kinase: Deide_13910.
3. 3'-Phosphoadenylyl sulfate <=> Sulfite. Thioredoxin + 3'-Phosphoadenylyl sulfate <=> Thioredoxin disulfide + Sulfite + Adenosine 3',5'-bisphosphate (R02021, EC 1.8.4.8). Catalysed by phosphoadenosine phosphosulfate reductase: Deide_13920.
4. Sulfite <=> Hydrogen sulfide. Hydrogen sulfide + 6 Oxidized ferredoxin + 3 H2O <=> Sulfite + 6 Reduced ferredoxin + 6 H+ (R00859, EC 1.8.7.1). Catalysed by sulfite reductase (ferredoxin): Deide_13900.

[Phosphate acetyltransferase-acetate kinase pathway, acetyl-CoA => acetate (module M00579, complete in this genome)]
1. Acetyl-CoA <=> Acetyl phosphate. Acetyl-CoA + Orthophosphate <=> CoA + Acetyl phosphate (R00230, EC 2.3.1.8). Catalysed by phosphate acetyltransferase: Deide_23230.
2. Acetyl phosphate <=> Acetate. ATP + Acetate <=> ADP + Acetyl phosphate (R00315, EC 2.7.2.1). Catalysed by acetate kinase: ackA (Deide_23220).

[CAM (Crassulacean acid metabolism), dark (module M00168, complete in this genome)]
1. Phosphoenolpyruvate + CO2 <=> Oxaloacetate. Orthophosphate + Oxaloacetate <=> H2O + Phosphoenolpyruvate + CO2 (R00345, EC 4.1.1.31). Catalysed by phosphoenolpyruvate carboxylase: Deide_08820.
2. Oxaloacetate <=> (S)-Malate. (S)-Malate + NAD+ <=> Oxaloacetate + NADH + H+ (R00342, EC 1.1.1.37). Catalysed by malate dehydrogenase: mdh (Deide_20240).

[Pentose phosphate pathway (Pentose phosphate cycle) (module M00004, partly present)]
1. beta-D-Glucose 6-phosphate <=> D-Glucono-1,5-lactone 6-phosphate. beta-D-Glucose 6-phosphate + NADP+ <=> D-Glucono-1,5-lactone 6-phosphate + NADPH + H+ (R02736, EC 1.1.1.363, 1.1.1.49). Catalysed by glucose-6-phosphate 1-dehydrogenase: Deide_16460. Alternatively: beta-D-Glucose 6-phosphate + NAD+ <=> D-Glucono-1,5-lactone 6-phosphate + NADH + H+ (R10907, EC 1.1.1.363). Catalysed by glucose-6-phosphate 1-dehydrogenase: Deide_16460.
2. D-Glucono-1,5-lactone 6-phosphate <=> 6-Phospho-D-gluconate. Reaction R02035. No gene is listed for this step.
3. 6-Phospho-D-gluconate <=> D-Ribulose 5-phosphate. 6-Phospho-D-gluconate + NADP+ <=> D-Ribulose 5-phosphate + CO2 + NADPH + H+ (R01528, EC 1.1.1.44). Catalysed by 6-phosphogluconate dehydrogenase: gnd (Deide_16450). Alternatively: 6-Phospho-D-gluconate + NAD+ <=> D-Ribulose 5-phosphate + CO2 + NADH + H+ (R10221, EC 1.1.1.343). Catalysed by 6-phosphogluconate dehydrogenase: gnd.
4. D-Ribulose 5-phosphate <=> D-Xylulose 5-phosphate. Reaction R01529 (rpe), as in step 4 of module M00007.
5. From the product of step 3: D-Ribulose 5-phosphate <=> D-Ribose 5-phosphate. Reaction R01056 (Deide_10910), as in step 5 of module M00007.
6. D-Ribose 5-phosphate + D-Xylulose 5-phosphate <=> Sedoheptulose 7-phosphate + D-Glyceraldehyde 3-phosphate. Reaction R01641 (Deide_00600), as in step 3 of module M00007.
7. Sedoheptulose 7-phosphate + D-Glyceraldehyde 3-phosphate <=> D-Erythrose 4-phosphate + D-Fructose 6-phosphate. Reaction R08575 (Deide_11650, tal), as in step 2 of module M00007.
8. D-Erythrose 4-phosphate + D-Xylulose 5-phosphate <=> D-Fructose 6-phosphate + D-Glyceraldehyde 3-phosphate. Reaction R01067 (Deide_00600), as in step 1 of module M00007.
9. D-Fructose 6-phosphate <=> alpha-D-Glucose 6-phosphate. alpha-D-Glucose 6-phosphate <=> D-Fructose 6-phosphate (R13199, EC 5.3.1.9). Catalysed by glucose-6-phosphate isomerase: pgi (Deide_17080).
10. alpha-D-Glucose 6-phosphate <=> beta-D-Glucose 6-phosphate (R02739, EC 5.3.1.9). Catalysed by glucose-6-phosphate isomerase: pgi.

[Reductive pentose phosphate cycle (Calvin cycle) (module M00165, partly present)]
1. CO2 + D-Ribulose 1,5-bisphosphate <=> 3-Phospho-D-glycerate. Reaction R00024. No gene is listed for this step.
2. 3-Phospho-D-glycerate <=> 3-Phospho-D-glyceroyl phosphate. ATP + 3-Phospho-D-glycerate <=> ADP + 3-Phospho-D-glyceroyl phosphate (R01512, EC 2.7.2.3). Catalysed by phosphoglycerate kinase: Deide_11410.
3. 3-Phospho-D-glyceroyl phosphate <=> D-Glyceraldehyde 3-phosphate. D-Glyceraldehyde 3-phosphate + Orthophosphate + NAD+ <=> 3-Phospho-D-glyceroyl phosphate + NADH + H+ (R01061, EC 1.2.1.12). Catalysed by glyceraldehyde 3-phosphate dehydrogenase (phosphorylating): Deide_11420.
4. D-Glyceraldehyde 3-phosphate <=> Glycerone phosphate (R01015, EC 5.3.1.1). Catalysed by triosephosphate isomerase (TIM): Deide_11390.
5. D-Glyceraldehyde 3-phosphate + Glycerone phosphate <=> D-Fructose 1,6-bisphosphate. D-Fructose 1,6-bisphosphate <=> Glycerone phosphate + D-Glyceraldehyde 3-phosphate (R01068, EC 4.1.2.13). Catalysed by fructose-bisphosphate aldolase, class II: fba (Deide_22060).
6. D-Fructose 1,6-bisphosphate <=> D-Fructose 6-phosphate. D-Fructose 1,6-bisphosphate + H2O <=> D-Fructose 6-phosphate + Orthophosphate (R00762, EC 3.1.3.11). Catalysed by fructose-1,6-bisphosphatase II: glpX (Deide_07360).
7. D-Fructose 6-phosphate + D-Glyceraldehyde 3-phosphate <=> D-Erythrose 4-phosphate + D-Xylulose 5-phosphate. Reaction R01067 (Deide_00600), as in step 1 of module M00007.
8. D-Erythrose 4-phosphate + Glycerone phosphate <=> Sedoheptulose 1,7-bisphosphate. Sedoheptulose 1,7-bisphosphate <=> Glycerone phosphate + D-Erythrose 4-phosphate (R01829, EC 4.1.2.13). Catalysed by fructose-bisphosphate aldolase, class II: fba.
9. From the product of step 7: D-Erythrose 4-phosphate + D-Fructose 6-phosphate <=> Sedoheptulose 7-phosphate + D-Glyceraldehyde 3-phosphate. Reaction R08575 (Deide_11650, tal), as in step 2 of module M00007.
10. From the product of step 8: Sedoheptulose 1,7-bisphosphate <=> Sedoheptulose 7-phosphate. Reaction R01845. No gene is listed for this step.
11. Sedoheptulose 7-phosphate + D-Glyceraldehyde 3-phosphate <=> D-Ribose 5-phosphate + D-Xylulose 5-phosphate. Reaction R01641 (Deide_00600), as in step 3 of module M00007.
12. D-Ribose 5-phosphate <=> D-Ribulose 5-phosphate. Reaction R01056 (Deide_10910), as in step 5 of module M00007.
13. From the product of step 11: D-Xylulose 5-phosphate <=> D-Ribulose 5-phosphate. Reaction R01529 (rpe), as in step 4 of module M00007.
14. D-Ribulose 5-phosphate <=> D-Ribulose 1,5-bisphosphate. Reaction R01523. No gene is listed for this step.

[Reductive citrate cycle (Arnon-Buchanan cycle) (module M00173, partly present)]
1. Acetyl-CoA <=> Pyruvate. Reaction R01196 or R10866. No gene is listed for this step.
2. Pyruvate <=> Phosphoenolpyruvate. ATP + Pyruvate + H2O <=> AMP + Phosphoenolpyruvate + Orthophosphate (R00199, EC 2.7.9.2). Catalysed by pyruvate, water dikinase: ppsA (Deide_17060).
3. Phosphoenolpyruvate <=> Oxaloacetate. Reaction R00345 (Deide_08820), as in step 1 of module M00168.
4. Oxaloacetate <=> (S)-Malate. Reaction R00342 (mdh), as in step 2 of module M00168.
5. (S)-Malate <=> Fumarate. (S)-Malate <=> Fumarate + H2O (R01082, EC 4.2.1.2). Catalysed by fumarate hydratase, class II: fumC (Deide_23050).
6. Fumarate <=> Succinate. Quinone + Succinate <=> Hydroquinone + Fumarate (R02164, EC 1.3.5.1). Catalysed by succinate dehydrogenase flavoprotein subunit: Deide_12450; succinate dehydrogenase iron-sulfur subunit: Deide_12460; succinate dehydrogenase cytochrome b subunit: Deide_12430; succinate dehydrogenase membrane anchor subunit: Deide_12440.
7. Succinate <=> Succinyl-CoA. ATP + Succinate + CoA <=> ADP + Orthophosphate + Succinyl-CoA (R00405, EC 6.2.1.5). Catalysed by succinyl-CoA synthetase alpha subunit: Deide_11700; succinyl-CoA synthetase beta subunit: Deide_11710.
8. Succinyl-CoA <=> 2-Oxoglutarate. Reaction R01197. No gene is listed for this step.
9. 2-Oxoglutarate <=> Isocitrate. Isocitrate + NADP+ <=> 2-Oxoglutarate + CO2 + NADPH + H+ (R00267, EC 1.1.1.42). Catalysed by isocitrate dehydrogenase: Deide_13580.
10. Isocitrate <=> cis-Aconitate. Isocitrate <=> cis-Aconitate + H2O (R01900, EC 4.2.1.3). Catalysed by aconitate hydratase: acn (Deide_07920).
11. cis-Aconitate <=> Citrate. Citrate <=> cis-Aconitate + H2O (R01325, EC 4.2.1.3). Catalysed by aconitate hydratase: acn.
12. Citrate <=> (3S)-Citryl-CoA. Reaction R01322. No gene is listed for this step.
13. (3S)-Citryl-CoA <=> Oxaloacetate + Acetyl-CoA. Reaction R00354. No gene is listed for this step.

[Phenylacetate degradation, phenylaxetate => acetyl-CoA/succinyl-CoA (module M00878, partly present)]
1. Phenylacetic acid <=> Phenylacetyl-CoA. ATP + Phenylacetic acid + CoA <=> AMP + Diphosphate + Phenylacetyl-CoA (R02539, EC 6.2.1.30). Catalysed by phenylacetate-CoA ligase: Deide_2p00170.
2. Phenylacetyl-CoA <=> 2-(1,2-Epoxy-1,2-dihydrophenyl)acetyl-CoA. Phenylacetyl-CoA + Oxygen + NADPH + H+ <=> 2-(1,2-Epoxy-1,2-dihydrophenyl)acetyl-CoA + H2O + NADP+ (R09838, EC 1.14.13.149). Catalysed by ring-1,2-phenylacetyl-CoA epoxidase subunit PaaA: paaA (Deide_04560); ring-1,2-phenylacetyl-CoA epoxidase subunit PaaB: paaB (Deide_04570); ring-1,2-phenylacetyl-CoA epoxidase subunit PaaC: paaC (Deide_04580); ring-1,2-phenylacetyl-CoA epoxidase subunit PaaD: paaD (Deide_04590).
3. 2-(1,2-Epoxy-1,2-dihydrophenyl)acetyl-CoA <=> 2-Oxepin-2(3H)-ylideneacetyl-CoA (R09837, EC 5.3.3.18). Catalysed by 2-(1,2-epoxy-1,2-dihydrophenyl)acetyl-CoA isomerase: Deide_04290.
4. 2-Oxepin-2(3H)-ylideneacetyl-CoA <=> 3-Oxo-5,6-dehydrosuberyl-CoA semialdehyde. 2-Oxepin-2(3H)-ylideneacetyl-CoA + H2O <=> 3-Oxo-5,6-dehydrosuberyl-CoA semialdehyde (R09836, EC 3.3.2.12). Catalysed by oxepin-CoA hydrolase / 3-oxo-5,6-dehydrosuberyl-CoA semialdehyde dehydrogenase: paaZ (Deide_04600).
5. 3-Oxo-5,6-dehydrosuberyl-CoA semialdehyde <=> 3-Oxo-5,6-dehydrosuberyl-CoA. 3-Oxo-5,6-dehydrosuberyl-CoA semialdehyde + NADP+ + H2O <=> 3-Oxo-5,6-dehydrosuberyl-CoA + NADPH + H+ (R09820, EC 1.2.1.91). Catalysed by oxepin-CoA hydrolase / 3-oxo-5,6-dehydrosuberyl-CoA semialdehyde dehydrogenase: paaZ.
6. 3-Oxo-5,6-dehydrosuberyl-CoA <=> 5-Carboxy-2-pentenoyl-CoA. 3-Oxo-5,6-dehydrosuberyl-CoA + CoA <=> 5-Carboxy-2-pentenoyl-CoA + Acetyl-CoA (R09839, EC 2.3.1.223). Catalysed by 2-(1,2-epoxy-1,2-dihydrophenyl)acetyl-CoA isomerase: Deide_04290.
7. 5-Carboxy-2-pentenoyl-CoA <=> (3S)-3-Hydroxyadipyl-CoA. Reaction R06942. No gene is listed for this step.
8. (3S)-3-Hydroxyadipyl-CoA <=> 3-Oxoadipyl-CoA. (3S)-3-Hydroxyadipyl-CoA + NAD+ <=> 3-Oxoadipyl-CoA + NADH + H+ (R06941, EC 1.1.1.157). Catalysed by 3-hydroxybutyryl-CoA dehydrogenase: Deide_01590.
9. 3-Oxoadipyl-CoA <=> Succinyl-CoA. Succinyl-CoA + Acetyl-CoA <=> CoA + 3-Oxoadipyl-CoA (R00829, EC 2.3.1.16). Catalysed by acetyl-CoA acyltransferase: Deide_03560, Deide_09670, Deide_17240.

[Formaldehyde assimilation, serine pathway (module M00346, partly present)]
1. Glycine <=> L-Serine. 5,10-Methylenetetrahydrofolate + Glycine + H2O <=> Tetrahydrofolate + L-Serine (R00945, EC 2.1.2.1). Catalysed by glycine hydroxymethyltransferase: glyA (Deide_20930).
2. L-Serine <=> Hydroxypyruvate. L-Serine + Glyoxylate <=> Hydroxypyruvate + Glycine (R00588, EC 2.6.1.45). Catalysed by alanine-glyoxylate transaminase / serine-glyoxylate transaminase / serine-pyruvate transaminase: Deide_11530.
3. Hydroxypyruvate <=> D-Glycerate. Reaction R01388. No gene is listed for this step.
4. D-Glycerate <=> 2-Phospho-D-glycerate. D-Glycerate + ATP <=> 2-Phospho-D-glycerate + ADP (R08572, EC 2.7.1.165). Catalysed by glycerate 2-kinase: Deide_1p01720.
5. 2-Phospho-D-glycerate <=> Phosphoenolpyruvate. 2-Phospho-D-glycerate <=> Phosphoenolpyruvate + H2O (R00658, EC 4.2.1.11). Catalysed by enolase 1/2/3: Deide_00030.
6. Phosphoenolpyruvate <=> Oxaloacetate. Reaction R00345 (Deide_08820), as in step 1 of module M00168.
7. Oxaloacetate <=> (S)-Malate. Reaction R00342 (mdh), as in step 2 of module M00168.
8. (S)-Malate <=> L-Malyl-CoA. Reaction R01256. No gene is listed for this step.
9. L-Malyl-CoA <=> Glyoxylate. Reaction R00473. No gene is listed for this step.
10. Glyoxylate <=> Glycine. Reaction R00588 (Deide_11530), as in step 2 of module M00346.

[Semi-phosphorylative Entner-Doudoroff pathway, gluconate => glycerate-3P (module M00308, partly present)]
1. D-Gluconic acid <=> 2-Dehydro-3-deoxy-D-gluconate. Reaction R01538. No gene is listed for this step.
2. 2-Dehydro-3-deoxy-D-gluconate <=> 2-Dehydro-3-deoxy-6-phospho-D-gluconate. ATP + 2-Dehydro-3-deoxy-D-gluconate <=> ADP + 2-Dehydro-3-deoxy-6-phospho-D-gluconate (R01541, EC 2.7.1.45). Catalysed by 2-dehydro-3-deoxygluconokinase: Deide_1p01650.
3. 2-Dehydro-3-deoxy-6-phospho-D-gluconate <=> D-Glyceraldehyde 3-phosphate + Pyruvate (R05605, EC 4.1.2.14). Catalysed by 2-dehydro-3-deoxyphosphogluconate aldolase / (4S)-4-hydroxy-2-oxoglutarate aldolase: Deide_1p01640, Deide_1p01670.
4. D-Glyceraldehyde 3-phosphate <=> 3-Phospho-D-glyceroyl phosphate. Reaction R01061 (Deide_11420), as in step 3 of module M00165.
5. 3-Phospho-D-glyceroyl phosphate <=> 3-Phospho-D-glycerate. Reaction R01512 (Deide_11410), as in step 2 of module M00165.

[Homoprotocatechuate degradation, homoprotocatechuate => 2-oxohept-3-enedioate (module M00533, partly present)]
1. 3,4-Dihydroxyphenylacetate <=> 2-Hydroxy-5-carboxymethylmuconate semialdehyde. Reaction R03303. No gene is listed for this step.
2. 2-Hydroxy-5-carboxymethylmuconate semialdehyde <=> 5-Carboxymethyl-2-hydroxymuconate. 2-Hydroxy-5-carboxymethylmuconate semialdehyde + NAD+ + H2O <=> 5-Carboxymethyl-2-hydroxymuconate + NADH + H+ (R04418, EC 1.2.1.60). Catalysed by 5-carboxymethyl-2-hydroxymuconic-semialdehyde dehydrogenase: Deide_2p00080.
3. 5-Carboxymethyl-2-hydroxymuconate <=> 5-Carboxy-2-oxohept-3-enedioate. Reaction R04379. No gene is listed for this step.
4. 5-Carboxy-2-oxohept-3-enedioate <=> 2-Hydroxyhepta-2,4-dienedioate. 5-Carboxy-2-oxohept-3-enedioate <=> 2-Hydroxyhepta-2,4-dienedioate + CO2 (R04380, EC 4.1.1.68). Catalysed by 5-oxopent-3-ene-1,2,5-tricarboxylate decarboxylase / 2-hydroxyhepta-2,4-diene-1,7-dioate isomerase: Deide_2p00090.
5. 2-Hydroxyhepta-2,4-dienedioate <=> 2-Oxohept-3-enedioate. 2-Oxohept-3-enedioate <=> 2-Hydroxyhepta-2,4-dienedioate (R04134, EC 5.3.3.-). Catalysed by 5-oxopent-3-ene-1,2,5-tricarboxylate decarboxylase / 2-hydroxyhepta-2,4-diene-1,7-dioate isomerase: Deide_2p00090.

[Assimilatory nitrate reduction, nitrate => ammonia (module M00531, partly present)]
1. Nitrate <=> Nitrite. Nitrite + Acceptor + H2O <=> Nitrate + Reduced acceptor (R00798, EC 1.7.99.-). Catalysed by assimilatory nitrate reductase catalytic subunit: nasC (Deide_18150).
2. Nitrite <=> Ammonia. Ammonia + 3 NAD+ + 2 H2O <=> Nitrite + 3 NADH + 3 H+ (R00787, EC 1.7.1.15). Catalysed by nitrite reductase (NADH) large subunit: nasB (Deide_18160); nitrite reductase (NADH) small subunit: nirD (Deide_18170).

[Further reactions]
Acetyl-CoA <=> Malonyl-CoA. ATP + Acetyl-CoA + HCO3- <=> ADP + Orthophosphate + Malonyl-CoA (R00742, EC 6.4.1.2). Catalysed by acetyl-CoA carboxylase, biotin carboxylase subunit: accC (Deide_03280); acetyl-CoA carboxylase carboxyl transferase subunit alpha: accA (Deide_01700); acetyl-CoA carboxylase carboxyl transferase subunit beta: Deide_01710; acetyl-CoA carboxylase biotin carboxyl carrier protein: accB (Deide_03290).
Propenoyl-CoA <=> Propanoyl-CoA. Propanoyl-CoA + NADP+ <=> Propenoyl-CoA + NADPH + H+ (R00919, EC 1.3.1.-). Catalysed by acrylyl-CoA reductase (NADPH): putative NADPH:quinone reductase (Deide_11950).
(S)-Methylmalonyl-CoA <=> (R)-Methylmalonyl-CoA. (R)-Methylmalonyl-CoA <=> (S)-Methylmalonyl-CoA (R02765, EC 5.1.99.1). Catalysed by methylmalonyl-CoA/ethylmalonyl-CoA epimerase: Deide_16310.
(R)-Methylmalonyl-CoA <=> Succinyl-CoA (R00833, EC 5.4.99.2). Catalysed by methylmalonyl-CoA mutase: Deide_08100; methylmalonyl-CoA mutase, N-terminal domain: Deide_11350; methylmalonyl-CoA mutase, C-terminal domain: Deide_15650.
(S)-3-Hydroxybutanoyl-CoA <=> Acetoacetyl-CoA. (S)-3-Hydroxybutanoyl-CoA + NAD+ <=> Acetoacetyl-CoA + NADH + H+ (R01975, EC 1.1.1.35). Catalysed by 3-hydroxyacyl-CoA dehydrogenase: Deide_09650, Deide_17260.
Acetoacetyl-CoA <=> Acetyl-CoA. 2 Acetyl-CoA <=> CoA + Acetoacetyl-CoA (R00238, EC 2.3.1.16, 2.3.1.9). Catalysed by acetyl-CoA C-acetyltransferase: phbA (Deide_01560), Deide_03560, Deide_09670, Deide_16670; acetyl-CoA acyltransferase: Deide_03560, Deide_09670, Deide_17240.
Catechol <=> 2-Hydroxymuconate semialdehyde. Catechol + Oxygen <=> 2-Hydroxymuconate semialdehyde (R00816, EC 1.13.11.2). Catalysed by catechol 2,3-dioxygenase: Deide_17370.
4-Methylcatechol <=> 2-Hydroxy-5-methyl-cis,cis-muconic semialdehyde. 4-Methylcatechol + Oxygen <=> 2-Hydroxy-5-methyl-cis,cis-muconic semialdehyde (R05295, EC 1.13.11.2). Catalysed by catechol 2,3-dioxygenase: Deide_17370.
2-Oxoglutarate + Acetyl-CoA <=> (R)-2-Hydroxybutane-1,2,4-tricarboxylate. Acetyl-CoA + H2O + 2-Oxoglutarate <=> (R)-2-Hydroxybutane-1,2,4-tricarboxylate + CoA (R00271, EC 2.3.3.14). Catalysed by homocitrate synthase: Deide_13980.
(R)-2-Hydroxybutane-1,2,4-tricarboxylate <=> (Z)-But-1-ene-1,2,4-tricarboxylate. (R)-2-Hydroxybutane-1,2,4-tricarboxylate <=> (Z)-But-1-ene-1,2,4-tricarboxylate + H2O (R03444, EC 4.2.1.114). Catalysed by methanogen homoaconitase large subunit: Deide_13470; methanogen homoaconitase small subunit: Deide_13460.
(Z)-But-1-ene-1,2,4-tricarboxylate <=> Homoisocitrate. Homoisocitrate <=> (Z)-But-1-ene-1,2,4-tricarboxylate + H2O (R04371, EC 4.2.1.114). Catalysed by methanogen homoaconitase large subunit: Deide_13470; methanogen homoaconitase small subunit: Deide_13460.
(R)-2-Hydroxybutane-1,2,4-tricarboxylate <=> Homoisocitrate (R09720, EC 4.2.1.114). Catalysed by methanogen homoaconitase large subunit: Deide_13470; methanogen homoaconitase small subunit: Deide_13460.
Homoisocitrate <=> 2-Oxoadipate. Homoisocitrate + NAD+ <=> 2-Oxoadipate + CO2 + NADH + H+ (R01934, EC 1.1.1.87). Catalysed by homoisocitrate dehydrogenase: Deide_09240.
(R)-(Homo)2-citrate <=> cis-(Homo)2-aconitate. (R)-(Homo)2-citrate <=> cis-(Homo)2-aconitate + H2O (R10392, EC 4.2.1.114). Catalysed by methanogen homoaconitase large subunit: Deide_13470; methanogen homoaconitase small subunit: Deide_13460.
cis-(Homo)2-aconitate <=> (-)-threo-Iso(homo)2-citrate. cis-(Homo)2-aconitate + H2O <=> (-)-threo-Iso(homo)2-citrate (R10393, EC 4.2.1.114). Catalysed by methanogen homoaconitase large subunit: Deide_13470; methanogen homoaconitase small subunit: Deide_13460.
(R)-(Homo)2-citrate <=> (-)-threo-Iso(homo)2-citrate (R10391, EC 4.2.1.114). Catalysed by methanogen homoaconitase large subunit: Deide_13470; methanogen homoaconitase small subunit: Deide_13460.
(R)-(Homo)3-citrate <=> cis-(Homo)3-aconitate. (R)-(Homo)3-citrate <=> cis-(Homo)3-aconitate + H2O (R10395, EC 4.2.1.114). Catalysed by methanogen homoaconitase large subunit: Deide_13470; methanogen homoaconitase small subunit: Deide_13460.
cis-(Homo)3-aconitate <=> (-)-threo-Iso(homo)3-citrate. cis-(Homo)3-aconitate + H2O <=> (-)-threo-Iso(homo)3-citrate (R10396, EC 4.2.1.114). Catalysed by methanogen homoaconitase large subunit: Deide_13470; methanogen homoaconitase small subunit: Deide_13460.
(R)-(Homo)3-citrate <=> (-)-threo-Iso(homo)3-citrate (R10394, EC 4.2.1.114). Catalysed by methanogen homoaconitase large subunit: Deide_13470; methanogen homoaconitase small subunit: Deide_13460.
(2S)-Ethylmalonyl-CoA <=> (2R)-Ethylmalonyl-CoA (R09979, EC 5.1.99.1). Catalysed by methylmalonyl-CoA/ethylmalonyl-CoA epimerase: Deide_16310.
L-Malyl-CoA <=> (S)-Malate. L-Malyl-CoA + H2O <=> (S)-Malate + CoA (R10612, EC 3.1.2.30). Catalysed by (3S)-malyl-CoA thioesterase: Deide_20020.
Oxaloacetate + Acetyl-CoA <=> Citrate. Citrate + CoA <=> Acetyl-CoA + H2O + Oxaloacetate (R00351, EC 2.3.3.1, 2.3.3.5). Catalysed by citrate synthase: gltA (Deide_06150).
Isocitrate <=> Oxalosuccinate. Isocitrate + NADP+ <=> Oxalosuccinate + NADPH + H+ (R01899, EC 1.1.1.42). Catalysed by isocitrate dehydrogenase: Deide_13580.
Oxalosuccinate <=> 2-Oxoglutarate. Oxalosuccinate <=> 2-Oxoglutarate + CO2 (R00268, EC 1.1.1.42). Catalysed by isocitrate dehydrogenase: Deide_13580.
2-Oxoglutarate <=> L-Glutamate. L-Glutamate + NADP+ + H2O <=> 2-Oxoglutarate + Ammonia + NADPH + H+ (R00248, EC 1.4.1.13, 1.4.1.3). Catalysed by glutamate dehydrogenase (NAD(P)+): gdhA (Deide_18260), gdhA (Deide_18270); glutamate synthase (NADPH) large chain: Deide_20950; glutamate synthase (NADPH) small chain: Deide_20940.
5-Oxopentanoate <=> Glutarate. 5-Oxopentanoate + NAD+ + H2O <=> Glutarate + NADH + H+ (R02401, EC 1.2.1.20). Catalysed by succinate-semialdehyde dehydrogenase / glutarate-semialdehyde dehydrogenase: Deide_16070.
Glutaryl-CoA <=> Crotonoyl-CoA. Glutaryl-CoA + Electron-transferring flavoprotein <=> Crotonoyl-CoA + Reduced electron-transferring flavoprotein + CO2 (R02488, EC 1.3.8.6). Catalysed by glutaryl-CoA dehydrogenase: Deide_2p01400.
Delta1-Piperideine-2-carboxylate <=> L-Pipecolate. L-Pipecolate + NADP+ <=> Delta1-Piperideine-2-carboxylate + NADPH + H+ (R02203, EC 1.5.1.1). Catalysed by 1-piperideine-2-carboxylate/1-pyrroline-2-carboxylate reductase [NAD(P)H]: Deide_3p02181.
trans-Cinnamate <=> cis-3-(3-Carboxyethenyl)-3,5-cyclohexadiene-1,2-diol. trans-Cinnamate + Oxygen + NADH + H+ <=> cis-3-(3-Carboxyethenyl)-3,5-cyclohexadiene-1,2-diol + NAD+ (R06783, EC 1.14.12.19). Catalysed by 3-phenylpropionate/trans-cinnamate dioxygenase ferredoxin component: Deide_16700.
Acetate <=> Acetyl-CoA. ATP + Acetate + CoA <=> AMP + Diphosphate + Acetyl-CoA (R00235, EC 6.2.1.1). Catalysed by acetyl-CoA synthetase: acsA (Deide_05990), acsA (Deide_23060).
10-Formyltetrahydrofolate <=> 5,10-Methenyltetrahydrofolate. 5,10-Methenyltetrahydrofolate + H2O <=> 10-Formyltetrahydrofolate + H+ (R01655, EC 3.5.4.9). Catalysed by methylenetetrahydrofolate dehydrogenase (NADP+) / methenyltetrahydrofolate cyclohydrolase: Deide_12261, folD (Deide_16010).
5,10-Methenyltetrahydrofolate <=> 5,10-Methylenetetrahydrofolate. 5,10-Methylenetetrahydrofolate + NADP+ <=> 5,10-Methenyltetrahydrofolate + NADPH (R01220, EC 1.5.1.5). Catalysed by methylenetetrahydrofolate dehydrogenase (NADP+) / methenyltetrahydrofolate cyclohydrolase: Deide_12261, folD.
(2R)-O-Phospho-3-sulfolactate <=> (2R)-3-Sulfolactate. (2R)-O-Phospho-3-sulfolactate + H2O <=> (2R)-3-Sulfolactate + Orthophosphate (R05789, EC 3.1.3.71). Catalysed by 2-phosphosulfolactate phosphatase: Deide_08120.
(2R)-3-Sulfolactate <=> 3-Sulfopyruvate. (2R)-3-Sulfolactate + NAD+ <=> 3-Sulfopyruvate + NADH + H+ (R07136, EC 1.1.1.37). Catalysed by malate dehydrogenase: mdh.
D-Galactonate <=> 2-Dehydro-3-deoxy-D-galactonate. D-Galactonate <=> 2-Dehydro-3-deoxy-D-galactonate + H2O (R03033, EC 4.2.1.6). Catalysed by galactonate dehydratase: dgoD (Deide_1p01680).
L-Aspartate <=> 4-Phospho-L-aspartate. ATP + L-Aspartate <=> ADP + 4-Phospho-L-aspartate (R00480, EC 2.7.2.4). Catalysed by aspartate kinase: Deide_11430.
4-Phospho-L-aspartate <=> L-Aspartate 4-semialdehyde. L-Aspartate 4-semialdehyde + Orthophosphate + NADP+ <=> 4-Phospho-L-aspartate + NADPH + H+ (R02291, EC 1.2.1.11). Catalysed by aspartate-semialdehyde dehydrogenase: asd (Deide_15740).
D-Fructose 6-phosphate <=> D-Fructose 1,6-bisphosphate. ATP + D-Fructose 6-phosphate <=> ADP + D-Fructose 1,6-bisphosphate (R00756, EC 2.7.1.11). Catalysed by 6-phosphofructokinase 1: pfkA (Deide_14610).
Oxaloacetate <=> Phosphoenolpyruvate. ATP + Oxaloacetate <=> ADP + Phosphoenolpyruvate + CO2 (R00341, EC 4.1.1.49). Catalysed by phosphoenolpyruvate carboxykinase (ATP): pckA (Deide_12330).
2-Oxo-2,3-dihydrofuran-5-acetate <=> 3-Oxoadipate. 2-Oxo-2,3-dihydrofuran-5-acetate + H2O <=> 3-Oxoadipate (R02991, EC 3.1.1.24). Catalysed by 3-oxoadipate enol-lactonase / 4-carboxymuconolactone decarboxylase: Deide_1p01340.
